Glycerolipid metabolism in Parabacteroides sp. CAG:409
Subsystem of 1262913.0 (lanl/friendlyNets), a genome-scale metabolic model of Parabacteroides sp. CAG:409. It holds 3 reactions and 4 genes.
The model file names no subsystems; reactions are grouped by the subsystem or pathway that their identifiers have in BiGG, VMH, KEGG or MetaCyc, so a group may be only a fragment of its pathway.

1. Glycerol:NAD+ oxidoreductase, EC 1.1.1.-, 1.1.1.1, 1.1.1.21
   NAD + Glycerol <=> NADH + H+ + D-Glyceraldehyde  (cytosol)
   Genes: CDE65649.1

2. D-Glyceraldehyde:NAD+ oxidoreductase, EC 1.2.1.3
   H2O + NAD + D-Glyceraldehyde => NADH + 2 H+ + Glycerate  (cytosol)
   Genes: CDE63287.1

3. ATP:glycerone phosphotransferase, EC 2.7.1.29
   ATP + Glycerone => ADP + H+ + Glycerone-phosphate  (cytosol)
   Genes: CDE58681.1 or CDE58682.1